L-threonine degradation V in an organism or community that the file does not name
Subsystem of filtered-Reactions.tbl (DriesClose/Validation-PaRMMoSaHN), a genome-scale metabolic model of an organism or community that the file does not name. It holds 5 reactions and 4 genes.

1. L-serine ammonia-lyase, EC 4.3.1.17, 4.2.1.13
   L-Serine → Pyruvate + NH3  (cytosol)
   Genes: OCPOBL_03945 and OCPOBL_03950

2. L-threonine ammonia-lyase (2-oxobutanoate-forming), EC 4.3.1.19, 4.2.1.16
   L-Threonine → NH3 + 2-Oxobutyrate  (cytosol)
   Genes: OCPOBL_05135

3. 3-methyl-2-oxobutanoate:NAD+ oxidoreductase (CoA-mehtylpropanoylating), EC 1.2.1.25
   NAD + CoA + 3-Methyl-2-oxobutanoate → CO2 + NADH + Isobutyryl-CoA  (cytosol)
   Genes: OCPOBL_27255

4. 4-methyl-2-oxopentanoate:NAD+ oxidoreductase (CoA-mehtylpropanoylating), EC 1.2.1.25
   NAD + CoA + 4MOP → CO2 + NADH + Isovaleryl-CoA  (cytosol)
   Genes: OCPOBL_27255

5. (S)-3-methyl-2-oxopentanoate:NAD+ 2-oxidoreductase (CoA-methylbutanoylating), EC 1.2.1.25
   NAD + CoA + 3MOP → CO2 + NADH + 2-Methylbutyryl-CoA  (cytosol)
   Genes: OCPOBL_27255